Fatty acid oxidation in Acinetobacter baumannii AB 1650 8
Subsystem of AGORA2 Acinetobacter baumannii AB 1650 8, a genome-scale metabolic model of Acinetobacter baumannii AB 1650 8, version 2.01. It holds 8 reactions and 11 genes.

1. acetyl-CoA C-acyltransferase (butanoyl-CoA) (r), EC 2.3.1.16
   Acetyl-CoA + Butanoyl-CoA <-> 3-Oxohexanoyl-CoA + CoA  (cytosol)
   Genes: (B746_RS0112290 or B746_RS0105730 or B746_RS0106625 or B746_RS0116175 or B746_RS0105775) or (B746_RS0105730 or B746_RS0116175 or B746_RS0110415 or B746_RS0100270 or B746_RS0112290 or B746_RS0106625 or B746_RS0107535 or B746_RS0105775)

2. acetyl-CoA C-acyltransferase (hexanoyl-CoA) (r), EC 2.3.1.16
   Acetyl-CoA + Hexanoyl-CoA (n-C6:0CoA) <-> 3-Oxooctanoyl-CoA + CoA  (cytosol)
   Genes: B746_RS0105730 or B746_RS0106625 or B746_RS0105775 or B746_RS0116175 or B746_RS0112290

3. acetyl-CoA C-acyltransferase (octanoyl-CoA) (r), EC 2.3.1.16
   Acetyl-CoA + Octanoyl-CoA (n-C8:0CoA) <-> 3-Oxodecanoyl-CoA + CoA  (cytosol)
   Genes: B746_RS0106625 or B746_RS0105730 or B746_RS0116175 or B746_RS0105775 or B746_RS0112290

4. acetyl-CoA C-acyltransferase (decanoyl-CoA) (r), EC 2.3.1.16
   Acetyl-CoA + Decanoyl-CoA (n-C10:0CoA) <-> 3-Oxododecanoyl-CoA + CoA  (cytosol)
   Genes: B746_RS0112290 or B746_RS0105730 or B746_RS0106625 or B746_RS0116175 or B746_RS0105775

5. acetyl-CoA C-acyltransferase (dodecanoyl-CoA) (r), EC 2.3.1.16
   Acetyl-CoA + Dodecanoyl-CoA (n-C12:0CoA) <-> 3-Oxotetradecanoyl-CoA + CoA  (cytosol)
   Genes: B746_RS0112290 or B746_RS0116175 or B746_RS0105775 or B746_RS0105730 or B746_RS0106625

6. acetyl-CoA C-acyltransferase (tetradecanoyl-CoA) (r), EC 2.3.1.16
   Acetyl-CoA + Tetradecanoyl-CoA (n-C14:0CoA) <-> 3-oxopalmitoyl-CoA(4-) + CoA  (cytosol)
   Genes: B746_RS0112290 or B746_RS0106625 or B746_RS0105730 or B746_RS0105775 or B746_RS0116175

7. Acetyl Coenzyme A Acp Transacylase, EC 2.3.1.38
   acyl carrier protein + Acetyl-CoA <-> Acetyl-ACP + CoA  (cytosol)
   Genes: unknown gene and B746_RS0101270

8. Malonyl Coenzyme A-Acp Transacylase, EC 2.3.1.85
   acyl carrier protein + Malonyl-CoA <-> CoA + Malonyl-[acyl-carrier protein]  (cytosol)
   Genes: B746_RS0105000 or B746_RS0105545